Ecoli_iAF1260.glc.l3 (cnapy-org/metabolic-pathway-maps): Cofactor and Prosthetic Group Biosynthesis
Organism: an organism or community that the file does not name
160 reactions.
The model file names no subsystems; reactions are grouped by the subsystem or pathway that their identifiers have in BiGG, VMH, KEGG or MetaCyc, so a group may be only a fragment of its pathway.

reaction | equation | compartment | EC | gene rule | PMID
thiamine kinase | ATP + Thiamin -> ADP + H+ + Thiamin monophosphate | cytosol | 2.7.1.89 | - | -
thiamine-phosphate kinase | ATP + Thiamin monophosphate -> ADP + Thiamine diphosphate | cytosol | 2.7.4.16 | - | -
_2-oxoglutarate decarboxylase | 2-Oxoglutarate + H+ + Thiamine diphosphate -> CO2 + Succinate semialdehyde-thiamin diphosphate anion | cytosol | 4.1.1.71 | - | -
_2-succinyl-6-hydroxy-2,4-cyclohexadiene 1-carboxylate synthase | Isochorismate + Succinate semialdehyde-thiamin diphosphate anion -> 2-Succinyl-6-hydroxy-2,4-cyclohexadiene-1-carboxylate + Pyruvate + Thiamine diphosphate | cytosol | - | - | -
O-succinylbenzoate-CoA synthase | 2-Succinyl-6-hydroxy-2,4-cyclohexadiene-1-carboxylate -> H2O + o-Succinylbenzoate | cytosol | 4.2.1.113 | - | -
o-succinylbenzoate-CoA ligase | ATP + Coenzyme A + o-Succinylbenzoate -> AMP + Diphosphate + O-Succinylbenzoyl-CoA | cytosol | 6.2.1.26 | - | -
naphthoate synthase | O-Succinylbenzoyl-CoA -> Coenzyme A + 1,4-Dihydroxy-2-naphthoate | cytosol | 4.1.3.36 | - | -
_1,4-dihydroxy-2-naphthoate octaprenyltransferase | 1,4-Dihydroxy-2-naphthoate + H+ + all-trans-Octaprenyl diphosphate -> 2-Demethylmenaquinol 8 + CO2 + Diphosphate | cytosol | 2.5.1.74 | - | -
S-adenosylmethione:2-demthylmenaquinole methyltransferase (menaquinone 8) | 2-Demethylmenaquinol 8 + S-Adenosyl-L-methionine -> S-Adenosyl-L-homocysteine + H+ + Menaquinol 8 | cytosol | 2.1.1.163 | - | -
_1-deoxy-D-xylulose 5-phosphate synthase | Glyceraldehyde 3-phosphate + H+ + Pyruvate -> CO2 + 1-deoxy-D-xylulose 5-phosphate | cytosol | 2.2.1.7 | - | -
Pyridoxine 5'-phosphate synthase | 1-deoxy-D-xylulose 5-phosphate + Nicotinamide adenine dinucleotide + O-Phospho-4-hydroxy-L-threonine -> CO2 + H+ + 2 H2O + Nicotinamide adenine dinucleotide - reduced + Pyridoxine 5'-phosphate + Phosphate | cytosol | - | - | -
Pyridoxine 5-phosphate phosphatase | H2O + Pyridoxine 5'-phosphate -> Phosphate + Pyridoxine | cytosol | 3.1.3.74 | - | -
pyridoxine kinase | ATP + Pyridoxine -> ADP + H+ + Pyridoxine 5'-phosphate | cytosol | 2.7.1.35 | - | -
pyridoxine 5'-phosphate oxidase (anaerboic | Nicotinamide adenine dinucleotide + Pyridoxine 5'-phosphate -> H+ + Nicotinamide adenine dinucleotide - reduced + Pyridoxal 5'-phosphate | cytosol | - | - | -
D-alanine transaminase | D-Alanine + Pyridoxal 5'-phosphate -> Pyridoxamine 5'-phosphate + Pyruvate | cytosol | - | - | -
pyridoxamine 5'-phosphate oxidase | H2O + O2 + Pyridoxamine 5'-phosphate -> Hydrogen peroxide + Ammonium + Pyridoxal 5'-phosphate | cytosol | 1.4.3.5 | - | -
alanine transaminase | L-Alanine + Pyridoxal 5'-phosphate -> Pyridoxamine 5'-phosphate + Pyruvate | cytosol | - | - | -
hypothetical enyme | H2O + Pyridoxamine 5'-phosphate -> Phosphate + Pyridoxamine | cytosol | 3.1.3.74 | - | -
pyridoxamine kinase | ATP + Pyridoxamine -> ADP + H+ + Pyridoxamine 5'-phosphate | cytosol | 2.7.1.35 | - | -
Pyridoxal 5-phosphate phosphatase | H2O + Pyridoxal 5'-phosphate -> Phosphate + Pyridoxal | cytosol | 3.1.3.74 | - | -
pyridoxal kinase | ATP + Pyridoxal -> ADP + H+ + Pyridoxal 5'-phosphate | cytosol | 2.7.1.35 | - | -
pyridoxine 5'-phosphate oxidase | O2 + Pyridoxine 5'-phosphate -> Hydrogen peroxide + Pyridoxal 5'-phosphate | cytosol | 1.4.3.5 | - | -
_1-deoxy-D-xylulose reductoisomerase | 1-deoxy-D-xylulose 5-phosphate + H+ + Nicotinamide adenine dinucleotide phosphate - reduced -> 2-C-methyl-D-erythritol 4-phosphate + Nicotinamide adenine dinucleotide phosphate | cytosol | 1.1.1.267 | - | -
_2-C-methyl-D-erythritol 4-phosphate cytidylyltransferase | 2-C-methyl-D-erythritol 4-phosphate + CTP + H+ -> 4-(cytidine 5'-diphospho)-2-C-methyl-D-erythritol + Diphosphate | cytosol | 2.7.7.60 | - | -
_4-(cytidine 5'-diphospho)-2-C-methyl-D-erythritol kinase | 4-(cytidine 5'-diphospho)-2-C-methyl-D-erythritol + ATP -> 2-phospho-4-(cytidine 5'-diphospho)-2-C-methyl-D-erythritol + ADP + H+ | cytosol | 2.7.1.148 | - | -
_2-C-methyl-D-erythritol 2,4-cyclodiphosphate synthase | 2-phospho-4-(cytidine 5'-diphospho)-2-C-methyl-D-erythritol -> 2-C-methyl-D-erythritol 2,4-cyclodiphosphate + CMP | cytosol | 4.6.1.12 | - | -
_2C-methyl-D-erythritol 2,4 cyclodiphosphate dehydratase | 2-C-methyl-D-erythritol 2,4-cyclodiphosphate + Nicotinamide adenine dinucleotide - reduced -> 1-hydroxy-2-methyl-2-(E)-butenyl 4-diphosphate + H2O + Nicotinamide adenine dinucleotide | cytosol | - | - | -
_1-hydroxy-2-methyl-2-(E)-butenyl 4-diphosphate reductase (dmpp) | H+ + 1-hydroxy-2-methyl-2-(E)-butenyl 4-diphosphate + Nicotinamide adenine dinucleotide - reduced -> Dimethylallyl diphosphate + H2O + Nicotinamide adenine dinucleotide | cytosol | 1.17.1.2 | - | -
dimethylallyltranstransferase | Dimethylallyl diphosphate + Isopentenyl diphosphate -> Geranyl diphosphate + Diphosphate | cytosol | 2.5.1.1 | - | -
geranyltranstransferase | Geranyl diphosphate + Isopentenyl diphosphate -> Farnesyl diphosphate + Diphosphate | cytosol | 2.5.1.10 | - | -
Octaprenyl pyrophosphate synthase | Farnesyl diphosphate + 5 Isopentenyl diphosphate -> all-trans-Octaprenyl diphosphate + 5 Diphosphate | cytosol | 2.5.1.90 | - | -
Hydroxybenzoate octaprenyltransferase | 4-Hydroxybenzoate + all-trans-Octaprenyl diphosphate -> 3-Octaprenyl-4-hydroxybenzoate + Diphosphate | cytosol | 2.5.1.39 | - | -
Octaprenyl-hydroxybenzoate decarboxylase | 3-Octaprenyl-4-hydroxybenzoate + H+ -> 2-Octaprenylphenol + CO2 | cytosol | 4.1.1.98 | - | -
_2-Octaprenylphenol hydroxylase (anaerobic) | 2-Octaprenylphenol + 2 ATP + 3 H2O + Nicotinamide adenine dinucleotide -> 2-Octaprenyl-6-hydroxyphenol + 2 ADP + 3 H+ + Nicotinamide adenine dinucleotide - reduced + 2 Phosphate | cytosol | - | - | -
_2-octaprenyl-6-hydroxyphenol methylase | 2-Octaprenyl-6-hydroxyphenol + S-Adenosyl-L-methionine -> 2-Octaprenyl-6-methoxyphenol + S-Adenosyl-L-homocysteine + H+ | cytosol | 2.1.1.222 | - | -
_2-octaprenyl-6-methoxyphenol hydroxylase | 2-Octaprenyl-6-methoxyphenol + 0.5 O2 -> 2-Octaprenyl-6-methoxy-1,4-benzoquinol | cytosol | - | - | -
_2-Octaprenyl-6-methoxy-benzoquinol methylase | 2-Octaprenyl-6-methoxy-1,4-benzoquinol + S-Adenosyl-L-methionine -> 2-Octaprenyl-3-methyl-6-methoxy- 1,4-benzoquinol + S-Adenosyl-L-homocysteine + H+ | cytosol | 2.1.1.201 | - | -
_2-Octaprenyl-3-methyl-6-methoxy-1,4-benzoquinol hydroxylase | 2-Octaprenyl-3-methyl-6-methoxy- 1,4-benzoquinol + 0.5 O2 -> 2-Octaprenyl-3-methyl-5-hydroxy-6-methoxy-1,4-benzoquinol | cytosol | - | - | -
_3-Dimethylubiquinonol 3-methyltransferase | 2-Octaprenyl-3-methyl-5-hydroxy-6-methoxy-1,4-benzoquinol + S-Adenosyl-L-methionine -> S-Adenosyl-L-homocysteine + H+ + Ubiquinol-8 | cytosol | 2.1.1.64 | - | -
_2-Octaprenyl-3-methyl-6-methoxy-1,4-benzoquinol hydroxylase (anaerobic) | 2-Octaprenyl-3-methyl-6-methoxy- 1,4-benzoquinol + 2 ATP + 3 H2O + Nicotinamide adenine dinucleotide -> 2-Octaprenyl-3-methyl-5-hydroxy-6-methoxy-1,4-benzoquinol + 2 ADP + 3 H+ + Nicotinamide adenine dinucleotide - reduced + 2 Phosphate | cytosol | - | - | -
_2-octaprenyl-6-methoxyphenol hydroxylase (anaerobic) | 2-Octaprenyl-6-methoxyphenol + 2 ATP + 3 H2O + Nicotinamide adenine dinucleotide -> 2-Octaprenyl-6-methoxy-1,4-benzoquinol + 2 ADP + 3 H+ + Nicotinamide adenine dinucleotide - reduced + 2 Phosphate | cytosol | - | - | -
_2-Octaprenylphenol hydroxylase | 2-Octaprenylphenol + 0.5 O2 -> 2-Octaprenyl-6-hydroxyphenol | cytosol | - | - | -
Undecaprenyl diphosphate synthase | Farnesyl diphosphate + 8 Isopentenyl diphosphate -> 8 Diphosphate + Undecaprenyl diphosphate | cytosol | 2.5.1, 2.5.1.31, 2.5.1. | - | -
Heme O synthase | Farnesyl diphosphate + H2O + Protoheme -> Heme O + Diphosphate | cytosol | 2.5.1.- | - | -
isopentenyl-diphosphate D-isomerase | Isopentenyl diphosphate <-> Dimethylallyl diphosphate | cytosol | 5.3.3.2 | - | -
_1-hydroxy-2-methyl-2-(E)-butenyl 4-diphosphate reductase (ipdp) | H+ + 1-hydroxy-2-methyl-2-(E)-butenyl 4-diphosphate + Nicotinamide adenine dinucleotide - reduced -> H2O + Isopentenyl diphosphate + Nicotinamide adenine dinucleotide | cytosol | 1.17.1.2 | - | -
thiazole phosphate synthesis | ATP + L-Cysteine + 1-deoxy-D-xylulose 5-phosphate + L-Tyrosine -> 4-Hydroxy-benzyl alcohol + 4-Methyl-5-(2-phosphoethyl)-thiazole + L-Alanine + AMP + CO2 + H+ + H2O + Diphosphate | cytosol | - | - | -
thiamine-phosphate diphosphorylase | 2-Methyl-4-amino-5-hydroxymethylpyrimidine diphosphate + 4-Methyl-5-(2-phosphoethyl)-thiazole + H+ -> Diphosphate + Thiamin monophosphate | cytosol | 2.5.1.3 | - | -
_8-amino-7-oxononanoate synthase | L-Alanine + H+ + Pimeloyl-CoA <-> 8-Amino-7-oxononanoate + CO2 + Coenzyme A | cytosol | 2.3.1.47 | - | -
adenosylmethionine-8-amino-7-oxononanoate transaminase | 8-Amino-7-oxononanoate + S-Adenosyl-L-methionine <-> S-Adenosyl-4-methylthio-2-oxobutanoate + 7,8-Diaminononanoate | cytosol | 2.6.1.62 | - | -
dethiobiotin synthase | ATP + CO2 + 7,8-Diaminononanoate -> ADP + Dethiobiotin + 3 H+ + Phosphate | cytosol | 6.3.3.3 | - | -
Biotin synthase | S-Adenosyl-L-methionine + Dethiobiotin + Sulfur -> Biotin + 5'-Deoxyadenosine + H+ + L-Methionine | cytosol | 2.8.1.6 | - | -
_5'-deoxyadenosine nuclosidase | 5'-Deoxyadenosine + H2O -> 5'-deoxyribose + Adenine | cytosol | - | - | -
thiamin pyrophosphatase | H2O + Thiamine diphosphate -> H+ + Phosphate + Thiamin monophosphate | cytosol | 3.6.1, 3.6.1.-, 3.6.1.15 | - | -
_4-amino-4-deoxychorismate synthase | chorismate + L-Glutamine -> 4-amino-4-deoxychorismate + L-Glutamate | cytosol | 2.6.1.85 | - | -
_4-aminobenzoate synthase | 4-amino-4-deoxychorismate -> 4-Aminobenzoate + H+ + Pyruvate | cytosol | 4.1.3.38 | - | -
dihydropteroate synthase | 4-Aminobenzoate + 6-hydroxymethyl-dihydropterin pyrophosphate -> Dihydropteroate + Diphosphate | cytosol | 2.5.1.15 | - | -
dihydrofolate synthase | ATP + Dihydropteroate + L-Glutamate -> ADP + 7,8-Dihydrofolate + H+ + Phosphate | cytosol | 6.3.2.12, 6.3.2.17 | - | -
dihydrofolate reductase | 7,8-Dihydrofolate + H+ + Nicotinamide adenine dinucleotide phosphate - reduced <-> Nicotinamide adenine dinucleotide phosphate + 5,6,7,8-Tetrahydrofolate | cytosol | 1.5.1.3 | - | -
gamma-glutamylcysteine synthetase | ATP + L-Cysteine + L-Glutamate -> ADP + gamma-L-Glutamyl-L-cysteine + H+ + Phosphate | cytosol | 6.3.2.2 | - | -
glutathione synthetase | ATP + gamma-L-Glutamyl-L-cysteine + Glycine -> ADP + Reduced glutathione + H+ + Phosphate | cytosol | 6.3.2.3 | - | -
glutathione oxidoreductase | Oxidized glutathione + H+ + Nicotinamide adenine dinucleotide phosphate - reduced <-> 2 Reduced glutathione + Nicotinamide adenine dinucleotide phosphate | cytosol | 1.8.1.7 | - | -
formaldehyde glutathione ligase (spontaneous) | Formaldehyde + Reduced glutathione <-> hydroxymethylglutathione | cytosol | 4.4.1.22 | - | -
formaldehyde dehydrogenase | hydroxymethylglutathione + Nicotinamide adenine dinucleotide <-> S-Formylglutathione + H+ + Nicotinamide adenine dinucleotide - reduced | cytosol | 1.1.1, 1.1.1.284 | - | -
S-Formylglutathione hydralase | S-Formylglutathione + H2O -> Formate + Reduced glutathione + H+ | cytosol | 3.1.2.12 | - | -
O-Phospho-4-hydroxy-L-threonine:2-oxoglutarate aminotransferase | L-Glutamate + 2-Oxo-3-hydroxy-4-phosphobutanoate <-> 2-Oxoglutarate + O-Phospho-4-hydroxy-L-threonine | cytosol | 2.6.1.52 | - | -
_4-Hydroxy-L-threonine synthase | H2O + O-Phospho-4-hydroxy-L-threonine -> 4-Hydroxy-L-threonine + Phosphate | cytosol | 4.2.3, 4.2.3.1 | - | -
Glutamyl-tRNA synthetase | ATP + L-Glutamate + tRNA (Glu) -> AMP + L-Glutamyl-tRNA(Glu) + Diphosphate | cytosol | 6.1.1, 6.1.1.17, 6.1.1.24 | - | -
glutamyl-tRNA reductase | L-Glutamyl-tRNA(Glu) + H+ + Nicotinamide adenine dinucleotide phosphate - reduced -> L-Glutamate 1-semialdehyde + Nicotinamide adenine dinucleotide phosphate + tRNA (Glu) | cytosol | 1.2.1.70 | - | -
glutamate-1-semialdehyde aminotransferase | L-Glutamate 1-semialdehyde <-> 5-Amino-4-oxopentanoate | cytosol | 5.4.3.8 | - | -
porphobilinogen synthase | 2 5-Amino-4-oxopentanoate -> H+ + 2 H2O + Porphobilinogen | cytosol | 4.2.1.24 | - | -
hydroxymethylbilane synthase | H2O + 4 Porphobilinogen -> Hydroxymethylbilane + 4 Ammonium | cytosol | 2.5.1.61, 4.3.1.8 | - | -
uroporphyrinogen-III synthase | Hydroxymethylbilane -> H2O + Uroporphyrinogen III | cytosol | 4.2.1.75 | - | -
uroporphyrinogen methyltransferase | 2 S-Adenosyl-L-methionine + Uroporphyrinogen III -> 2 S-Adenosyl-L-homocysteine + dihydrosirohydrochlorin + H+ | cytosol | 2.1.1.107 | - | -
sirohydrochlorin dehydrogenase (NAD) | dihydrosirohydrochlorin + Nicotinamide adenine dinucleotide -> H+ + Nicotinamide adenine dinucleotide - reduced + sirohydrochlorin | cytosol | 1.3.1.76 | - | -
sirohydrochlorin ferrochetalase | Fe2+ + sirohydrochlorin -> 3 H+ + Siroheme | cytosol | 4.99.1.4 | - | -
uroporphyrinogen decarboxylase (uroporphyrinogen III) | 4 H+ + Uroporphyrinogen III -> 4 CO2 + Coproporphyrinogen III | cytosol | 4.1.1.37 | - | -
coproporphyrinogen oxidase (O2 required) | Coproporphyrinogen III + 2 H+ + O2 -> 2 CO2 + 2 H2O + Protoporphyrinogen IX | cytosol | 1.3.3.3 | - | -
protoporphyrinogen oxidase (anaerobic) | 3 Fumarate + Protoporphyrinogen IX -> Protoporphyrin + 3 Succinate | cytosol | 1.3.3.4 | - | -
Ferrochelatase | Fe2+ + Protoporphyrin -> 2 H+ + Protoheme | cytosol | 4.99.1.1 | - | -
protoporphyrinogen oxidase (aerobic) | 1.5 O2 + Protoporphyrinogen IX -> 3 H2O + Protoporphyrin | cytosol | 1.3.3.4 | - | -
Oxygen Independent coproporphyrinogen-III oxidase | 2 S-Adenosyl-L-methionine + Coproporphyrinogen III -> 2 CO2 + 2 5'-Deoxyadenosine + 2 L-Methionine + Protoporphyrinogen IX | cytosol | 1.3.98.3, 1.3.99.22 | - | -
Chorismate pyruvate lyase | chorismate -> 4-Hydroxybenzoate + Pyruvate | cytosol | 4.1.3.40 | - | -
NAD diphosphatase | H2O + Nicotinamide adenine dinucleotide -> AMP + 2 H+ + NMN | cytosol | 3.6.1.22, 3.6.1.9 | - | -
nicotinamide-nucleotide adenylyltransferase | ATP + H+ + NMN -> Nicotinamide adenine dinucleotide + Diphosphate | cytosol | 2.7.7.1, 2.7.7.18 | - | -
NMN nucleosidase | H2O + NMN -> H+ + Nicotinamide + alpha-D-Ribose 5-phosphate | cytosol | 3.2.2.14 | - | -
nicotinamidase | H2O + Nicotinamide -> Nicotinate + Ammonium | cytosol | 3.5.1.19 | - | -
nicotinic acid mononucleotide pyrophosphorylase | ATP + H2O + Nicotinate + 5-Phospho-alpha-D-ribose 1-diphosphate -> ADP + Nicotinate D-ribonucleotide + Phosphate + Diphosphate | cytosol | 6.3.4.21 | - | -
Nicotinate-nucleotide dimethylbenzimidazole phosphoribosyltransferase | 5,6-Dimethylbenzimidazole + Nicotinate D-ribonucleotide -> N1-(5-Phospho-alpha-D-ribosyl)-5,6-dimethylbenzimidazole + H+ + Nicotinate | cytosol | 2.4.2.21 | - | -
alpha-ribazole 5-phosphate phosphatase | N1-(5-Phospho-alpha-D-ribosyl)-5,6-dimethylbenzimidazole + H2O -> Phosphate + N1-(alpha-D-ribosyl)-5,6-dimethylbenzimidazole | cytosol | 3.1.3.73 | - | -
Adenosylcobalamin 5'-phosphate synthase | Adenosine-GDP-cobinamide + N1-(alpha-D-ribosyl)-5,6-dimethylbenzimidazole -> Adenosylcobalamin + GMP + H+ | cytosol | 2.7.8.26 | - | -
cob(I)alamin adenosyltransferase | ATP + Cob(I)alamin + H+ <-> Adenosylcobalamin + Inorganic triphosphate | cytosol | 2.5.1.17 | - | -
Cobinamide adenyltransferase | ATP + Cobinamide + H+ <-> Adenosyl cobinamide + Inorganic triphosphate | cytosol | 2.5.1.17 | - | -
Adenosyl cobinamide kinase | Adenosyl cobinamide + ATP -> Adenosyl cobinamide phosphate + ADP + H+ | cytosol | 2.7.1.156 | - | -
Adenosyl cobinamide phosphate guanyltransferase | Adenosyl cobinamide phosphate + GTP + H+ -> Adenosine-GDP-cobinamide + Diphosphate | cytosol | 2.7.7.62 | - | -
nicotinamide-nucleotide amidase | H2O + NMN -> Ammonium + Nicotinate D-ribonucleotide | cytosol | 3.5.1.42 | - | -
GDP diphosphokinase | ATP + GDP -> AMP + H+ + Guanosine 3',5'-bis(diphosphate) | cytosol | 2.7.6.5 | - | -
guanosine-3',5'-bis(diphosphate) 3'-diphosphatase | H2O + Guanosine 3',5'-bis(diphosphate) -> GDP + Diphosphate | cytosol | 3.1.7.2 | - | -
Fe(III) reduction | Flavin adenine dinucleotide reduced + 2 Fe3+ -> Flavin adenine dinucleotide oxidized + 2 Fe2+ + 2 H+ | cytosol | - | - | -
acyl-carrier protein synthase | apoprotein + Coenzyme A -> acyl carrier protein + H+ + Adenosine 3',5'-bisphosphate | cytosol | 2.7.8.7 | - | -
GTP cyclohydrolase I | GTP + H2O -> 2-Amino-4-hydroxy-6-(erythro-1,2,3-trihydroxypropyl)dihydropteridine triphosphate + Formate + H+ | cytosol | 3.5.4.16 | - | -
Dihydroneopterin triphosphate pyrophosphatase | 2-Amino-4-hydroxy-6-(erythro-1,2,3-trihydroxypropyl)dihydropteridine triphosphate + H2O -> Dihydroneopterin monophosphate + H+ + Diphosphate | cytosol | 3.6.1.67 | - | -
Dihydroneopterin monophosphate dephosphorylase | Dihydroneopterin monophosphate + H2O -> Dihydroneopterin + Phosphate | cytosol | 3.6.1, 3.6.1.- | - | -
dihydroneopterin triphosphate 2'-epimerase | 2-Amino-4-hydroxy-6-(erythro-1,2,3-trihydroxypropyl)dihydropteridine triphosphate <-> dihydromonapterin-triphosphate | cytosol | 5.1.99. | - | -
L-aspartate oxidase | L-Aspartate + Ubiquinone-8 -> H+ + Iminoaspartate + Ubiquinol-8 | cytosol | - | - | -
quinolinate synthase | Dihydroxyacetone phosphate + Iminoaspartate -> 2 H2O + Phosphate + Quinolinate | cytosol | 2.5.1.72 | - | -
nicotinate-nucleotide diphosphorylase (carboxylating) | 2 H+ + 5-Phospho-alpha-D-ribose 1-diphosphate + Quinolinate -> CO2 + Nicotinate D-ribonucleotide + Diphosphate | cytosol | 2.4.2.19 | - | -
L-aspartate oxidase | L-Aspartate + Fumarate -> H+ + Iminoaspartate + Succinate | cytosol | 1.5.99 | - | -
L-aspartate oxidase | L-Aspartate + Menaquinone 8 -> H+ + Iminoaspartate + Menaquinol 8 | cytosol | - | - | -
L-aspartate oxidase | L-Aspartate + O2 -> H+ + Hydrogen peroxide + Iminoaspartate | cytosol | 1.4.3.16 | - | -
Biotin sulfoxide reductase | d-biotin d-sulfoxide + H+ + Nicotinamide adenine dinucleotide - reduced -> Biotin + H2O + Nicotinamide adenine dinucleotide | cytosol | - | - | -
NAD synthase (nh3) | ATP + Deamino-NAD+ + Ammonium -> AMP + H+ + Nicotinamide adenine dinucleotide + Diphosphate | cytosol | 6.3.1.5, 6.3.5.1 | - | -
_3,4-Dihydroxy-2-butanone-4-phosphate synthase | D-Ribulose 5-phosphate -> 3,4-dihydroxy-2-butanone 4-phosphate + Formate + H+ | cytosol | 4.1.99.12 | - | -
riboflavin synthase | 4-(1-D-Ribitylamino)-5-aminouracil + 3,4-dihydroxy-2-butanone 4-phosphate -> 6,7-Dimethyl-8-(1-D-ribityl)lumazine + 2 H2O + Phosphate | cytosol | 2.5.1.78, 2.5.1.9 | - | -
riboflavin synthase | 2 6,7-Dimethyl-8-(1-D-ribityl)lumazine -> 4-(1-D-Ribitylamino)-5-aminouracil + Riboflavin | cytosol | 2.5.1.9 | - | -
flavin reductase | H+ + Nicotinamide adenine dinucleotide phosphate - reduced + Riboflavin -> Nicotinamide adenine dinucleotide phosphate + Reduced riboflavin | cytosol | 1.5.1.30, 1.5.1.41 | - | -
flavin reductase (NAD) | H+ + Nicotinamide adenine dinucleotide - reduced + Riboflavin -> Nicotinamide adenine dinucleotide + Reduced riboflavin | cytosol | 1.5.1.36, 1.5.1.41 | - | -
riboflavin kinase | ATP + Riboflavin -> ADP + FMN + H+ | cytosol | 2.7.1.26 | - | -
FMN adenylyltransferase | ATP + FMN + H+ -> Flavin adenine dinucleotide oxidized + Diphosphate | cytosol | 2.7.7.2 | - | -
FMN reductase | FMN + H+ + Nicotinamide adenine dinucleotide - reduced -> Reduced FMN + Nicotinamide adenine dinucleotide | cytosol | 1.5.1.-, 1.5.1.36, 1.5.1.39 | - | -
FMN reductase | FMN + H+ + Nicotinamide adenine dinucleotide phosphate - reduced -> Reduced FMN + Nicotinamide adenine dinucleotide phosphate | cytosol | 1.5.1.-, 1.5.1.38, 1.5.1.39 | - | -
_2,3-dihydroxybenzoylserine hydrolase | 2,3-dihydroxybenzoylserine + H2O -> 2,3-Dihydroxybenzoate + L-Serine | cytosol | - | - | -
_2,3-dihydroxybenzoate adenylate synthase | 2,3-Dihydroxybenzoate + ATP + H+ -> (2,3-Dihydroxybenzoyl)adenylate + Diphosphate | cytosol | 2.7.7.58 | - | -
enterochelin synthase | 3 (2,3-Dihydroxybenzoyl)adenylate + 3 L-seryl-AMP -> 6 AMP + Enterochelin + 9 H+ | cytosol | - | - | -
_2,3-dihydro-2,3-dihydroxybenzoate dehydrogenase | 2,3-Dihydro-2,3-dihydroxybenzoate + Nicotinamide adenine dinucleotide <-> 2,3-Dihydroxybenzoate + H+ + Nicotinamide adenine dinucleotide - reduced | cytosol | 1.3.1.28 | - | -
(L-seryl)adenylate synthase | ATP + H+ + L-Serine <-> Diphosphate + L-seryl-AMP | cytosol | - | - | -
_4-amino-2-methyl-5-phosphomethylpyrimidine synthetase | 5-amino-1-(5-phospho-D-ribosyl)imidazole + H2O + Nicotinamide adenine dinucleotide -> 4-Amino-2-methyl-5-phosphomethylpyrimidine + 2 Formate + 3 H+ + Nicotinamide adenine dinucleotide - reduced | cytosol | - | - | -
phosphomethylpyrimidine kinase | 4-Amino-2-methyl-5-phosphomethylpyrimidine + ATP -> 2-Methyl-4-amino-5-hydroxymethylpyrimidine diphosphate + ADP | cytosol | 2.7.4.7 | - | -
_2-Methyl-4-amino-5-hydroxymethylpyrimidine diphosphatase | 2-Methyl-4-amino-5-hydroxymethylpyrimidine diphosphate + H2O -> 4-Amino-2-methyl-5-phosphomethylpyrimidine + H+ + Phosphate | cytosol | - | - | -
hydroxymethylpyrimidine kinase (ATP) | 4-Amino-5-hydroxymethyl-2-methylpyrimidine + ATP -> 4-Amino-2-methyl-5-phosphomethylpyrimidine + ADP + H+ | cytosol | 2.7.1.49 | - | -
FAD reductase | Flavin adenine dinucleotide oxidized + H+ + Nicotinamide adenine dinucleotide phosphate - reduced -> Flavin adenine dinucleotide reduced + Nicotinamide adenine dinucleotide phosphate | cytosol | 1.5.1.30, 1.5.1.45 | - | -
_1-Deoxy-D-xylulose kinase | ATP + 1-deoxy-D-xylulose -> ADP + 1-deoxy-D-xylulose 5-phosphate + H+ | cytosol | 2.7.1 | - | -
glutathione hydralase (periplasmic) | Reduced glutathione + H2O -> Cys-Gly + L-Glutamate | periplasm | 3.4.19, 3.4.19.13 | - | -
aspartate 1-decarboxylase | L-Aspartate + H+ -> beta-Alanine + CO2 | cytosol | 4.1.1.11, 4.1.1.15 | - | -
pantothenate synthase | beta-Alanine + ATP + (R)-Pantoate -> AMP + H+ + (R)-Pantothenate + Diphosphate | cytosol | 6.3.2.1 | - | -
pantothenate kinase | ATP + (R)-Pantothenate -> D-4'-Phosphopantothenate + ADP + H+ | cytosol | 2.7.1.33 | - | -
phosphopantothenate-cysteine ligase | D-4'-Phosphopantothenate + CTP + L-Cysteine -> N-((R)-4-Phosphopantothenoyl)-L-cysteine + CMP + H+ + Diphosphate | cytosol | 6.3.2.5 | - | -
phosphopantothenoylcysteine decarboxylase | N-((R)-4-Phosphopantothenoyl)-L-cysteine + H+ -> CO2 + Pantetheine 4'-phosphate | cytosol | 4.1.1.36 | - | -
pantetheine-phosphate adenylyltransferase | ATP + H+ + Pantetheine 4'-phosphate -> Dephospho-CoA + Diphosphate | cytosol | 2.7.7.3 | - | -
dephospho-CoA kinase | ATP + Dephospho-CoA -> ADP + Coenzyme A + H+ | cytosol | 2.7.1.24 | - | -
triphosphoribosyl-dephospho-CoA synthase | ATP + Dephospho-CoA -> 2'-(5''-triphosphoribosyl)-3'-dephospho-CoA + Adenine | cytosol | 2.4.2.52 | - | -
GTP diphosphokinase | ATP + GTP -> AMP + Guanosine 3'-diphosphate 5'-triphosphate + H+ | cytosol | 2.7.6.5 | - | -
guanosine-5'-triphosphate,3'-diphosphate diphosphatase | Guanosine 3'-diphosphate 5'-triphosphate + H2O -> H+ + Phosphate + Guanosine 3',5'-bis(diphosphate) | cytosol | 3.6.1.11, 3.6.1.40 | - | -
NAD nucleosidase | H2O + Nicotinamide adenine dinucleotide -> ADPribose + H+ + Nicotinamide | cytosol | 3.2.2.5, 3.2.2.6, 3.5.1.- | - | -
NAD kinase | ATP + Nicotinamide adenine dinucleotide -> ADP + H+ + Nicotinamide adenine dinucleotide phosphate | cytosol | 2.7.1.23 | - | -
hydroxyethylthiazole kinase | 4-Methyl-5-(2-hydroxyethyl)-thiazole + ATP -> 4-Methyl-5-(2-phosphoethyl)-thiazole + ADP + H+ | cytosol | 2.7.1.50 | - | -
NADP phosphatase | H2O + Nicotinamide adenine dinucleotide phosphate -> Nicotinamide adenine dinucleotide + Phosphate | cytosol | 3.1.3.-, 3.1.3.1, 3.1.3.2 | - | -
_3-methyl-2-oxobutanoate hydroxymethyltransferase | 3-Methyl-2-oxobutanoate + H2O + 5,10-Methylenetetrahydrofolate -> 2-Dehydropantoate + 5,6,7,8-Tetrahydrofolate | cytosol | 2.1.2.11 | - | -
_2-dehydropantoate 2-reductase | 2-Dehydropantoate + H+ + Nicotinamide adenine dinucleotide phosphate - reduced -> Nicotinamide adenine dinucleotide phosphate + (R)-Pantoate | cytosol | 1.1.1.169 | - | -
_6-hydroxymethyl-dihydropterin pyrophosphokinase | 6-hydroxymethyl dihydropterin + ATP -> 6-hydroxymethyl-dihydropterin pyrophosphate + AMP + H+ | cytosol | 2.7.6.3 | - | -
FAD reductase | Flavin adenine dinucleotide oxidized + H+ + Nicotinamide adenine dinucleotide - reduced -> Flavin adenine dinucleotide reduced + Nicotinamide adenine dinucleotide | cytosol | 1.5.1.36, 1.5.1.37, 1.5.1.45 | - | -
isochorismate synthase | chorismate <-> Isochorismate | cytosol | 5.4.4.2 | - | -
isochorismatase | H2O + Isochorismate -> 2,3-Dihydro-2,3-dihydroxybenzoate + Pyruvate | cytosol | 3.3.2.1 | - | -
GTP cyclohydrolase II (25drapp) | GTP + 3 H2O -> 2,5-Diamino-6-(ribosylamino)-4-(3H)-pyrimidinone 5'-phosphate + Formate + 2 H+ + Diphosphate | cytosol | 3.5.4.25 | - | -
diaminohydroxyphosphoribosylaminopryrimidine deaminase (25drapp) | 2,5-Diamino-6-(ribosylamino)-4-(3H)-pyrimidinone 5'-phosphate + H+ + H2O -> 5-Amino-6-(5'-phosphoribosylamino)uracil + Ammonium | cytosol | 3.5.4.26 | - | -
_5-amino-6-(5-phosphoribosylamino)uracil reductase | 5-Amino-6-(5'-phosphoribosylamino)uracil + H+ + Nicotinamide adenine dinucleotide phosphate - reduced -> 5-Amino-6-(5'-phosphoribitylamino)uracil + Nicotinamide adenine dinucleotide phosphate | cytosol | 1.1.1.193 | - | -
pyrimidine phosphatase | 5-Amino-6-(5'-phosphoribitylamino)uracil + H2O -> 4-(1-D-Ribitylamino)-5-aminouracil + Phosphate | cytosol | 3.1.3.-, 3.1.3.104 | - | -
Biotin sulfoxide reductase | d-biotin d-sulfoxide + H+ + Nicotinamide adenine dinucleotide phosphate - reduced -> Biotin + H2O + Nicotinamide adenine dinucleotide phosphate | cytosol | 1.-.-.- | - | -
Erythrose 4-phosphate dehydrogenase | D-Erythrose 4-phosphate + H2O + Nicotinamide adenine dinucleotide <-> 4-Phospho-D-erythronate + 2 H+ + Nicotinamide adenine dinucleotide - reduced | cytosol | 1.2.1.72 | - | -
Erythronate 4-phosphate (4per) dehydrogenase | 4-Phospho-D-erythronate + Nicotinamide adenine dinucleotide <-> H+ + Nicotinamide adenine dinucleotide - reduced + 2-Oxo-3-hydroxy-4-phosphobutanoate | cytosol | 1.1.1.290 | - | -